# Metabolic pathways - Nematolebias whitei (Rio pearlfish) (part 3 of 14)
KEGG pathway nwh01100
Organism: Nematolebias whitei (Rio pearlfish) (Eukaryotes > Animals > Fishes > other Teleostei)
The steps and any description are KEGG's general ones. This genome's genes are matched to them by orthology.

Gluconeogenesis, oxaloacetate => fructose-6P (module M00003, complete in this genome):
1. Oxaloacetate <=> Phosphoenolpyruvate. GTP + Oxaloacetate <=> GDP + Phosphoenolpyruvate + CO2 (R00431, EC 4.1.1.32). Catalysed by phosphoenolpyruvate carboxykinase (GTP): pck1 (119412717), pck2 (119426665). Alternatively: ITP + Oxaloacetate <=> IDP + Phosphoenolpyruvate + CO2 (R00726, EC 4.1.1.32). Catalysed by phosphoenolpyruvate carboxykinase (GTP): pck1, pck2.
2. Phosphoenolpyruvate <=> 2-Phospho-D-glycerate. Reaction R00658 (119409341, eno3, 119412462, eno1a, eno2), as in step 9 of module M00001.
3. 2-Phospho-D-glycerate <=> 3-Phospho-D-glycerate. Reaction R01518 (119418391, pgam1b, pgam2, bpgm), as in step 8 of module M00001.
4. 3-Phospho-D-glycerate <=> 3-Phospho-D-glyceroyl phosphate. Reaction R01512 (pgk1), as in step 7 of module M00001.
5. 3-Phospho-D-glyceroyl phosphate <=> D-Glyceraldehyde 3-phosphate. Reaction R01061 (gapdh, 119425393, gapdhs), as in step 6 of module M00001.
6. D-Glyceraldehyde 3-phosphate <=> Glycerone phosphate. Reaction R01015 (tpi1b, 119426027), as in step 5 of module M00001.
7. Glycerone phosphate + D-Glyceraldehyde 3-phosphate <=> D-Fructose 1,6-bisphosphate. Reaction R01068 (aldob, aldoca, aldocb, aldoab), as in step 4 of module M00001.
8. D-Fructose 1,6-bisphosphate <=> D-Fructose 6-phosphate. D-Fructose 1,6-bisphosphate + H2O <=> D-Fructose 6-phosphate + Orthophosphate (R00762, EC 3.1.3.11). Catalysed by fructose-1,6-bisphosphatase I: fbp2 (119413124), fbp1a (119413125), 119424748.

Glucuronate pathway (uronate pathway) (module M00014, complete in this genome):
1. UDP-glucose <=> UDP-glucuronate. UDP-glucose + H2O + 2 NAD+ <=> UDP-glucuronate + 2 NADH + 2 H+ (R00286, EC 1.1.1.22). Catalysed by UDPglucose 6-dehydrogenase: ugdh (119430781).
2. UDP-glucuronate <=> beta-D-Glucuronoside. UDP-glucuronate + ROH <=> UDP + beta-D-Glucuronoside (R01383, EC 2.4.1.17). Catalysed by glucuronosyltransferase: 119409908, 119413003, 119413827, 119413828, 119413830, 119413831, 119414382, 119417130, 119417141, 119417151, 119419050, 119420553, 119420554, 119423470, 119423858, 119425071, 119426303, 119429625, 119429728, 119430123.
3. beta-D-Glucuronoside <=> D-Glucuronate. H2O + beta-D-Glucuronoside <=> D-Glucuronate + Alcohol (R01478, EC 3.2.1.31). Catalysed by beta-glucuronidase: 119420066, gusb (119420214); klotho: kl (119420541).
4. D-Glucuronate <=> L-Gulonate. L-Gulonate + NADP+ <=> D-Glucuronate + NADPH + H+ (R01481, EC 1.1.1.2). Catalysed by alcohol dehydrogenase (NADP+): akr1a1b (119407896).
5. L-Gulonate <=> 3-Dehydro-L-gulonate. L-Gulonate + NAD+ <=> 3-Dehydro-L-gulonate + NADH + H+ (R02640, EC 1.1.1.45). Catalysed by L-gulonate 3-dehydrogenase: cryl1 (119419355).
6. 3-Dehydro-L-gulonate <=> L-Xylulose. 3-Dehydro-L-gulonate <=> L-Xylulose + CO2 (R01905, EC 4.1.1.34). Catalysed by dehydro-L-gulonate decarboxylase: bkgd (119420078).
7. L-Xylulose <=> Xylitol. Xylitol + NADP+ <=> L-Xylulose + NADPH + H+ (R01904, EC 1.1.1.10). Catalysed by L-xylulose reductase: dcxr (119423312).
8. Xylitol <=> D-Xylulose. Xylitol + NAD+ <=> D-Xylulose + NADH + H+ (R01896, EC 1.1.1.14). Catalysed by L-iditol 2-dehydrogenase: sord (119427797).
9. D-Xylulose <=> D-Xylulose 5-phosphate. ATP + D-Xylulose <=> ADP + D-Xylulose 5-phosphate (R01639, EC 2.7.1.17). Catalysed by xylulokinase: xylb (119426465).

N-glycan biosynthesis, complex type (module M00075, complete in this genome):
1. (GlcNAc)3 (Man)5 (Asn)1 <=> (GlcNAc)3 (Man)3 (Asn)1. G00013 + 2 H2O <=> G00014 + 2 alpha-D-Mannose (R05984, EC 3.2.1.114). Catalysed by alpha-mannosidase II: man2a2 (119415567), 119424942.
2. (GlcNAc)3 (Man)3 (Asn)1 <=> (GlcNAc)4 (Man)3 (Asn)1. UDP-N-acetyl-D-glucosamine + G00014 <=> UDP + G00015 (R05985, EC 2.4.1.143). Catalysed by alpha-1,6-mannosyl-glycoprotein beta-1,2-N-acetylglucosaminyltransferase: si:ch73-91k6.2 (119418026), mgat2 (119418101).
3. (GlcNAc)4 (Man)3 (Asn)1 <=> (GlcNAc)5 (Man)3 (Asn)1. UDP-N-acetyl-D-glucosamine + G00015 <=> UDP + G00019 (R05986, EC 2.4.1.144). Catalysed by beta-1,4-mannosyl-glycoprotein beta-1,4-N-acetylglucosaminyltransferase: mgat3b (119422424).
4. From the product of step 2: (GlcNAc)4 (Man)3 (Asn)1 <=> (GlcNAc)5 (Man)3 (Asn)1. UDP-N-acetyl-D-glucosamine + G00015 <=> UDP + G00020 (R05987, EC 2.4.1.145). Catalysed by alpha-1,3-mannosylglycoprotein beta-1,4-N-acetylglucosaminyltransferase A/B: mgat4b (119408384), mgat4a (119419241).
5. (GlcNAc)5 (Man)3 (Asn)1 <=> (GlcNAc)6 (Man)3 (Asn)1. UDP-N-acetyl-D-glucosamine + G00020 <=> UDP + G00021 (R05991, EC 2.4.1.155). Catalysed by alpha-1,3(6)-mannosylglycoprotein beta-1,6-N-acetyl-glucosaminyltransferase: 119419033, mgat5 (119428955); mannosyl alpha-1,6-glycoprotein beta-1,6-N-acetyl-glucosaminyltransferase, isozyme B: 119422495.
6. (GlcNAc)6 (Man)3 (Asn)1 <=> (GlcNAc)7 (Man)3 (Asn)1. UDP-N-acetyl-D-glucosamine + G00021 <=> UDP + G00022 (R05992, EC 2.4.1.201). Catalysed by alpha-1,3-mannosylglycoprotein beta-1,4-N-acetylglucosaminyltransferase C: 119415392, mgat4c (119415443), zgc:101663 (119417207).
7. From the product of step 2: (GlcNAc)4 (Man)3 (Asn)1 <=> Core fucose. GDP-L-fucose + G00015 <=> GDP + Core fucose (R05988, EC 2.4.1.68). Catalysed by glycoprotein 6-alpha-L-fucosyltransferase: fut8b (119418588).
8. Core fucose <=> (Gal)2 (GlcNAc)4 (LFuc)1 (Man)3 (Asn)1. 2 UDP-D-galactose + Core fucose <=> 2 UDP + G00017 (R05989, EC 2.4.1.38). Catalysed by beta-1,4-galactosyltransferase 1: b4galt1l (119408817), 119426702; beta-1,4-galactosyltransferase 2: b4galt2 (119415178); beta-1,4-galactosyltransferase 3: si:dkey-199f5.8 (119409643), b4galt3 (119416909).
9. (Gal)2 (GlcNAc)4 (LFuc)1 (Man)3 (Asn)1 <=> DS 3. 2 CMP-N-acetylneuraminate + G00017 <=> 2 CMP + DS 3 (R05990, EC 2.4.3.1). Catalysed by beta-galactoside alpha-2,6-sialyltransferase (sialyltransferase 1): st6gal1 (119420388), 119420399.

Adenine ribonucleotide degradation, AMP => Urate (module M00958, complete in this genome):
1. AMP <=> IMP. AMP + H2O <=> IMP + Ammonia (R00181, EC 3.5.4.6). Catalysed by AMP deaminase: 119412514, ampd3b (119415435), ampd2b (119417018), ampd1 (119417153), ampd3a (119427995).
2. IMP <=> Inosine. IMP + H2O <=> Inosine + Orthophosphate (R01126, EC 3.1.3.5). Catalysed by 5'-nucleotidase: nt5c2a (119413759), nt5c1bb (119418311), nt5c2b (119422850), 119423337, nt5c2l1 (119424902), nt5c1aa (119425234), 119427898; 5'-nucleotidase: nt5e (119418666).
3. From the substrate of step 1: AMP <=> Adenosine. AMP + H2O <=> Adenosine + Orthophosphate (R00183, EC 3.1.3.5). Catalysed by 5'-nucleotidase: nt5c2a, nt5c1bb, nt5c2b, 119423337, nt5c2l1, nt5c1aa, 119427898; 5'-nucleotidase: nt5e.
4. Adenosine <=> Inosine. Adenosine + H2O <=> Inosine + Ammonia (R01560, EC 3.5.4.4). Catalysed by adenosine deaminase: ada (119416593); purine-nucleoside/S-methyl-5'-thioadenosine phosphorylase / adenosine deaminase: lacc1; adenosine deaminase CECR1: ada2a (119415628), ada2b (119428507).
5. Inosine <=> Hypoxanthine. Inosine + Orthophosphate <=> Hypoxanthine + alpha-D-Ribose 1-phosphate (R01863, EC 2.4.2.1). Catalysed by purine-nucleoside phosphorylase: pnp4b (119409211), pnp4a (119412638), pnp5b (119414292), pnp6 (119416159), pnp5a (119421062); purine-nucleoside/S-methyl-5'-thioadenosine phosphorylase / adenosine deaminase: lacc1.
6. Hypoxanthine <=> Xanthine. Hypoxanthine + NAD+ + H2O <=> Xanthine + NADH + H+ (R01768, EC 1.17.1.4). Catalysed by xanthine dehydrogenase/oxidase: xdh (119428826). Alternatively: Hypoxanthine + Oxygen + H2O <=> Xanthine + Hydrogen peroxide (R01769, EC 1.17.3.2). Catalysed by xanthine dehydrogenase/oxidase: xdh.
7. Xanthine <=> Urate. Xanthine + NAD+ + H2O <=> Urate + NADH + H+ (R02103, EC 1.17.1.4). Catalysed by xanthine dehydrogenase/oxidase: xdh. Alternatively: Xanthine + H2O + Oxygen <=> Urate + Hydrogen peroxide (R02107, EC 1.17.3.2). Catalysed by xanthine dehydrogenase/oxidase: xdh.

Deoxyribonucleotide biosynthesis, ADP/GDP/CDP/UDP => dATP/dGTP/dCTP/dUTP (module M00053, complete in this genome):
1. ADP <=> dADP. dADP + Thioredoxin disulfide + H2O <=> Thioredoxin + ADP (R02017, EC 1.17.4.1). Catalysed by ribonucleoside-diphosphate reductase subunit M1: 119410628, 119420142; ribonucleoside-diphosphate reductase subunit M2: 119418674, 119418677, rrm2b (119426131).
2. dADP <=> dATP. ATP + dADP <=> ADP + dATP (R01137, EC 2.7.4.6). Catalysed by nucleoside-diphosphate kinase: nme6 (119418175), 119421826, nme3 (119422197), nme4 (119422211), 119424232, nme7 (119430810); adenylate/nucleoside-diphosphate kinase: ak9 (119418215).
3. New starting compound: GDP <=> dGDP. dGDP + Thioredoxin disulfide + H2O <=> GDP + Thioredoxin (R02019, EC 1.17.4.1). Catalysed by ribonucleoside-diphosphate reductase subunit M1: 119410628, 119420142; ribonucleoside-diphosphate reductase subunit M2: 119418674, 119418677, rrm2b.
4. dGDP <=> dGTP. ATP + dGDP <=> ADP + dGTP (R01857, EC 2.7.4.6). Catalysed by nucleoside-diphosphate kinase: nme6, 119421826, nme3, nme4, 119424232, nme7; adenylate/nucleoside-diphosphate kinase: ak9.
5. New starting compound: CDP <=> dCDP. dCDP + Thioredoxin disulfide + H2O <=> Thioredoxin + CDP (R02024, EC 1.17.4.1). Catalysed by ribonucleoside-diphosphate reductase subunit M1: 119410628, 119420142; ribonucleoside-diphosphate reductase subunit M2: 119418674, 119418677, rrm2b.
6. dCDP <=> dCTP. ATP + dCDP <=> ADP + dCTP (R02326, EC 2.7.4.6). Catalysed by nucleoside-diphosphate kinase: nme6, 119421826, nme3, nme4, 119424232, nme7; adenylate/nucleoside-diphosphate kinase: ak9.
7. New starting compound: UDP <=> dUDP. dUDP + Thioredoxin disulfide + H2O <=> Thioredoxin + UDP (R02018, EC 1.17.4.1). Catalysed by ribonucleoside-diphosphate reductase subunit M1: 119410628, 119420142; ribonucleoside-diphosphate reductase subunit M2: 119418674, 119418677, rrm2b.
8. dUDP <=> dUTP. ATP + dUDP <=> ADP + dUTP (R02331, EC 2.7.4.6). Catalysed by nucleoside-diphosphate kinase: nme6, 119421826, nme3, nme4, 119424232, nme7; adenylate/nucleoside-diphosphate kinase: ak9.

beta-Oxidation, peroxisome, VLCFA (module M00861, complete in this genome):
1. (6Z,9Z,12Z,15Z,18Z,21Z)-Tetracosahexaenoyl-CoA => (2E,6Z,9Z,12Z,15Z,18Z,21Z)-Tetracosaheptaenoyl-CoA. (6Z,9Z,12Z,15Z,18Z,21Z)-Tetracosahexaenoyl-CoA + Oxygen <=> (2E,6Z,9Z,12Z,15Z,18Z,21Z)-Tetracosaheptaenoyl-CoA + Hydrogen peroxide (R07934, EC 1.3.3.6). Catalysed by acyl-CoA oxidase: acox3, acox1.
2. (2E,6Z,9Z,12Z,15Z,18Z,21Z)-Tetracosaheptaenoyl-CoA => (3R,6Z,9Z,12Z,15Z,18Z,21Z)-3-Hydroxytetracosahexaenoyl-CoA. (3R,6Z,9Z,12Z,15Z,18Z,21Z)-3-Hydroxytetracosahexaenoyl-CoA <=> (2E,6Z,9Z,12Z,15Z,18Z,21Z)-Tetracosaheptaenoyl-CoA + H2O (R07935, EC 4.2.1.119). Catalysed by (3R)-3-hydroxyacyl-CoA dehydrogenase / 3a,7a,12a-trihydroxy-5b-cholest-24-enoyl-CoA hydratase / enoyl-CoA hydratase 2: hsd17b4 (119413904).
3. (3R,6Z,9Z,12Z,15Z,18Z,21Z)-3-Hydroxytetracosahexaenoyl-CoA => (6Z,9Z,12Z,15Z,18Z,21Z)-3-Oxotetracosahexaenoyl-CoA. (3R,6Z,9Z,12Z,15Z,18Z,21Z)-3-Hydroxytetracosahexaenoyl-CoA + NAD+ <=> (6Z,9Z,12Z,15Z,18Z,21Z)-3-Oxotetracosahexaenoyl-CoA + NADH + H+ (R07936, EC 1.1.1.-). Catalysed by (3R)-3-hydroxyacyl-CoA dehydrogenase / 3a,7a,12a-trihydroxy-5b-cholest-24-enoyl-CoA hydratase / enoyl-CoA hydratase 2: hsd17b4.
4. (6Z,9Z,12Z,15Z,18Z,21Z)-3-Oxotetracosahexaenoyl-CoA => (4Z,7Z,10Z,13Z,16Z,19Z)-Docosahexaenoyl-CoA. (4Z,7Z,10Z,13Z,16Z,19Z)-Docosahexaenoyl-CoA + Acetyl-CoA <=> CoA + (6Z,9Z,12Z,15Z,18Z,21Z)-3-Oxotetracosahexaenoyl-CoA (R07937, EC 2.3.1.16, 2.3.1.176). Catalysed by acetyl-CoA acyltransferase 1: acaa1; sterol carrier protein 2: scp2a (119414930).
5. New starting compound: (6Z,9Z,12Z,15Z,18Z)-Tetracosapentaenoyl-CoA => (2E,6Z,9Z,12Z,15Z,18Z)-Tetracosahexaenoyl-CoA. (6Z,9Z,12Z,15Z,18Z)-Tetracosapentaenoyl-CoA + Oxygen <=> (2E,6Z,9Z,12Z,15Z,18Z)-Tetracosahexaenoyl-CoA + Hydrogen peroxide (R07950, EC 1.3.3.6). Catalysed by acyl-CoA oxidase: acox3, acox1.
6. (2E,6Z,9Z,12Z,15Z,18Z)-Tetracosahexaenoyl-CoA => (3R,6Z,9Z,12Z,15Z,18Z)-3-Hydroxytetracosapentaenoyl-CoA. (3R,6Z,9Z,12Z,15Z,18Z)-3-Hydroxytetracosapentaenoyl-CoA <=> (2E,6Z,9Z,12Z,15Z,18Z)-Tetracosahexaenoyl-CoA + H2O (R07951, EC 4.2.1.119). Catalysed by (3R)-3-hydroxyacyl-CoA dehydrogenase / 3a,7a,12a-trihydroxy-5b-cholest-24-enoyl-CoA hydratase / enoyl-CoA hydratase 2: hsd17b4.
7. (3R,6Z,9Z,12Z,15Z,18Z)-3-Hydroxytetracosapentaenoyl-CoA => (6Z,9Z,12Z,15Z,18Z)-3-Oxotetracosapentaenoyl-CoA. (3R,6Z,9Z,12Z,15Z,18Z)-3-Hydroxytetracosapentaenoyl-CoA + NAD+ <=> (6Z,9Z,12Z,15Z,18Z)-3-Oxotetracosapentaenoyl-CoA + NADH + H+ (R07952, EC 1.1.1.-). Catalysed by (3R)-3-hydroxyacyl-CoA dehydrogenase / 3a,7a,12a-trihydroxy-5b-cholest-24-enoyl-CoA hydratase / enoyl-CoA hydratase 2: hsd17b4.
8. (6Z,9Z,12Z,15Z,18Z)-3-Oxotetracosapentaenoyl-CoA => (4Z,7Z,10Z,13Z,16Z)-Docosapentaenoyl-CoA. (4Z,7Z,10Z,13Z,16Z)-Docosapentaenoyl-CoA + Acetyl-CoA <=> CoA + (6Z,9Z,12Z,15Z,18Z)-3-Oxotetracosapentaenoyl-CoA (R07953, EC 2.3.1.16, 2.3.1.176). Catalysed by acetyl-CoA acyltransferase 1: acaa1; sterol carrier protein 2: scp2a.

Heme biosynthesis, animals and fungi, glycine => heme (module M00868, complete in this genome):
1. Glycine <=> 5-Aminolevulinate. Succinyl-CoA + Glycine <=> 5-Aminolevulinate + CoA + CO2 (R00830, EC 2.3.1.37). Catalysed by 5-aminolevulinate synthase: alas2 (119417060), 119429362, 119429376.
2. 5-Aminolevulinate <=> Porphobilinogen. 2 5-Aminolevulinate <=> Porphobilinogen + 2 H2O (R00036, EC 4.2.1.24). Catalysed by porphobilinogen synthase: alad (119425164).
3. Porphobilinogen <=> Hydroxymethylbilane. 4 Porphobilinogen + H2O <=> Hydroxymethylbilane + 4 Ammonia (R00084, EC 2.5.1.61). Catalysed by hydroxymethylbilane synthase: 119410478.
4. Hydroxymethylbilane <=> Uroporphyrinogen III. Hydroxymethylbilane <=> Uroporphyrinogen III + H2O (R03165, EC 4.2.1.75). Catalysed by uroporphyrinogen-III synthase: uros (119424038).
5. Uroporphyrinogen III <=> Coproporphyrinogen III. Uroporphyrinogen III <=> Coproporphyrinogen III + 4 CO2 (R03197, EC 4.1.1.37). Catalysed by uroporphyrinogen decarboxylase: urod (119414928).
6. Coproporphyrinogen III <=> Protoporphyrinogen IX. Coproporphyrinogen III + Oxygen <=> Protoporphyrinogen IX + 2 CO2 + 2 H2O (R03220, EC 1.3.3.3). Catalysed by coproporphyrinogen III oxidase: cpox (119407798).
7. Protoporphyrinogen IX <=> Protoporphyrin. Protoporphyrinogen IX + 3 Oxygen <=> Protoporphyrin + 3 Hydrogen peroxide (R03222, EC 1.3.3.4). Catalysed by protoporphyrinogen/coproporphyrinogen III oxidase: ppox (119410441).
8. Protoporphyrin <=> Heme. Protoporphyrin + Fe2+ <=> Heme + 2 H+ (R00310, EC 4.98.1.1). Catalysed by protoporphyrin/coproporphyrin ferrochelatase: fech (119424374).

NAD biosynthesis, tryptophan => quinolinate => NAD (module M00912, complete in this genome):
1. L-Tryptophan <=> L-Formylkynurenine. L-Tryptophan + Oxygen <=> L-Formylkynurenine (R00678, EC 1.13.11.11, 1.13.11.52). Catalysed by tryptophan 2,3-dioxygenase: tdo2a (119408743); indoleamine 2,3-dioxygenase: ido1 (119413466), 119419086.
2. L-Formylkynurenine <=> L-Kynurenine. L-Formylkynurenine + H2O <=> Formate + L-Kynurenine (R01959, EC 3.5.1.9). Catalysed by arylformamidase: afmid (119422831).
3. L-Kynurenine <=> 3-Hydroxy-L-kynurenine. L-Kynurenine + Oxygen + NADPH + H+ <=> 3-Hydroxy-L-kynurenine + NADP+ + H2O (R01960, EC 1.14.13.9). Catalysed by kynurenine 3-monooxygenase: 119421638.
4. 3-Hydroxy-L-kynurenine <=> 3-Hydroxyanthranilate. 3-Hydroxy-L-kynurenine + H2O <=> 3-Hydroxyanthranilate + L-Alanine (R02668, EC 3.7.1.3). Catalysed by kynureninase: kynu (119428971).
5. 3-Hydroxyanthranilate <=> 2-Amino-3-carboxymuconate semialdehyde. 3-Hydroxyanthranilate + Oxygen <=> 2-Amino-3-carboxymuconate semialdehyde (R02665, EC 1.13.11.6). Catalysed by 3-hydroxyanthranilate 3,4-dioxygenase: haao (119410640).
6. 2-Amino-3-carboxymuconate semialdehyde <=> Quinolinate. Quinolinate + H2O <=> 2-Amino-3-carboxymuconate semialdehyde (R04293). Non-enzymatic.
7. Quinolinate <=> Nicotinate D-ribonucleotide. Nicotinate D-ribonucleotide + Diphosphate + CO2 <=> Quinolinate + 5-Phospho-alpha-D-ribose 1-diphosphate (R03348, EC 2.4.2.19). Catalysed by nicotinate-nucleotide pyrophosphorylase (carboxylating): 119422709.
8. Nicotinate D-ribonucleotide <=> Deamino-NAD+. ATP + Nicotinate D-ribonucleotide <=> Diphosphate + Deamino-NAD+ (R03005, EC 2.7.7.1, 2.7.7.18). Catalysed by nicotinamide mononucleotide adenylyltransferase: nmnat3 (119415154), nmnat2 (119415292), 119417657.
9. Deamino-NAD+ <=> NAD+. ATP + Deamino-NAD+ + L-Glutamine + H2O <=> AMP + Diphosphate + NAD+ + L-Glutamate (R00257, EC 6.3.5.1). Catalysed by NAD+ synthase (glutamine-hydrolysing): nadsyn1 (119430219).

Ubiquinone biosynthesis, eukaryotes, 4-hydroxybenzoate + polyprenyl-PP => ubiquinone (module M00128, complete in this genome):
1. 4-Hydroxybenzoate + all-trans-Polyprenyl diphosphate <=> 4-Hydroxy-3-polyprenylbenzoate. all-trans-Polyprenyl diphosphate + 4-Hydroxybenzoate <=> 4-Hydroxy-3-polyprenylbenzoate + Diphosphate (R05000, EC 2.5.1.39). Catalysed by 4-hydroxybenzoate polyprenyltransferase: coq2 (119413841).
2. 4-Hydroxy-3-polyprenylbenzoate <=> 3,4-Dihydroxy-5-polyprenylbenzoate. 4-Hydroxy-3-polyprenylbenzoate + 2 Reduced [2Fe-2S] ferredoxin + Oxygen + 2 H+ <=> 3,4-Dihydroxy-5-polyprenylbenzoate + 2 Oxidized [2Fe-2S] ferredoxin + H2O (R08770, EC 1.14.15.45). Catalysed by 4-hydroxy-3-polyprenylbenzoate 5-hydroxylase / 2-methoxy-6-polyprenylphenol 4-hydroxylase: coq6 (119427759).
3. 3,4-Dihydroxy-5-polyprenylbenzoate <=> 3-Methoxy-4-hydroxy-5-polyprenylbenzoate. 3,4-Dihydroxy-5-polyprenylbenzoate + S-Adenosyl-L-methionine <=> 3-Methoxy-4-hydroxy-5-polyprenylbenzoate + S-Adenosyl-L-homocysteine (R08771, EC 2.1.1.114). Catalysed by polyprenyldihydroxybenzoate methyltransferase / 3-demethylubiquinol 3-O-methyltransferase: coq3 (119410241).
4. 3-Methoxy-4-hydroxy-5-polyprenylbenzoate <=> 2-Polyprenyl-6-methoxyphenol. 3-Methoxy-4-hydroxy-5-polyprenylbenzoate <=> 2-Polyprenyl-6-methoxyphenol + CO2 (R08772, EC 4.1.1.130). Catalysed by 4-hydroxy-3-methoxy-5-polyprenylbenzoate decarboxylase: coq4 (119424344).
5. 2-Polyprenyl-6-methoxyphenol <=> 2-Methoxy-6-all-trans-polyprenyl-1,4-benzoquinol. 2-Polyprenyl-6-methoxyphenol + 2 Reduced [2Fe-2S] ferredoxin + Oxygen + 2 H+ <=> 2-Methoxy-6-all-trans-polyprenyl-1,4-benzoquinol + 2 Oxidized [2Fe-2S] ferredoxin + H2O (R13426, EC 1.14.15.46). Catalysed by 4-hydroxy-3-polyprenylbenzoate 5-hydroxylase / 2-methoxy-6-polyprenylphenol 4-hydroxylase: coq6.
6. 2-Methoxy-6-all-trans-polyprenyl-1,4-benzoquinol <=> 5-Methoxy-2-methyl-3-(all-trans-polyprenyl)benzene-1,4-diol. S-Adenosyl-L-methionine + 2-Methoxy-6-all-trans-polyprenyl-1,4-benzoquinol <=> S-Adenosyl-L-homocysteine + 5-Methoxy-2-methyl-3-(all-trans-polyprenyl)benzene-1,4-diol (R09737, EC 2.1.1.201). Catalysed by 2-methoxy-6-polyprenyl-1,4-benzoquinol methylase: coq5 (119413174).
7. 5-Methoxy-2-methyl-3-(all-trans-polyprenyl)benzene-1,4-diol => 2-Polyprenyl-3-methyl-6-methoxy-1,4-benzoquinone. Reaction R13456. No gene is listed for this step.
8. 2-Polyprenyl-3-methyl-6-methoxy-1,4-benzoquinone <=> 2-Polyprenyl-3-methyl-5-hydroxy-6-methoxy-1,4-benzoquinone. 2-Polyprenyl-3-methyl-6-methoxy-1,4-benzoquinone + NADH + Oxygen <=> 2-Polyprenyl-3-methyl-5-hydroxy-6-methoxy-1,4-benzoquinone + NAD+ + H2O (R13408, EC 1.14.13.253). Catalysed by 3-demethoxyubiquinone 3-hydroxylase (NADH): coq7 (119422865).
9. 2-Polyprenyl-3-methyl-5-hydroxy-6-methoxy-1,4-benzoquinone <=> Ubiquinone. 2-Polyprenyl-3-methyl-5-hydroxy-6-methoxy-1,4-benzoquinone + S-Adenosyl-L-methionine <=> Ubiquinone + S-Adenosyl-L-homocysteine (R08781, EC 2.1.1.64). Catalysed by polyprenyldihydroxybenzoate methyltransferase / 3-demethylubiquinol 3-O-methyltransferase: coq3.

Tryptophan metabolism, tryptophan => kynurenine => 2-aminomuconate (module M00038, complete in this genome):
1. L-Tryptophan <=> L-Formylkynurenine. Reaction R00678 (tdo2a, ido1, 119419086), as in step 1 of module M00912.
2. L-Formylkynurenine <=> L-Kynurenine. Reaction R01959 (afmid), as in step 2 of module M00912.
3. L-Kynurenine <=> 3-Hydroxy-L-kynurenine. Reaction R01960 (119421638), as in step 3 of module M00912.
4. 3-Hydroxy-L-kynurenine <=> 3-Hydroxyanthranilate. Reaction R02668 (kynu), as in step 4 of module M00912.
5. 3-Hydroxyanthranilate <=> 2-Amino-3-carboxymuconate semialdehyde. Reaction R02665 (haao), as in step 5 of module M00912.
6. 2-Amino-3-carboxymuconate semialdehyde <=> 2-Aminomuconate semialdehyde. 2-Amino-3-carboxymuconate semialdehyde <=> 2-Aminomuconate semialdehyde + CO2 (R04323, EC 4.1.1.45). Catalysed by aminocarboxymuconate-semialdehyde decarboxylase: acmsd (119418817).
7. 2-Aminomuconate semialdehyde <=> 2-Aminomuconate. 2-Aminomuconate semialdehyde + NAD+ + H2O <=> 2-Aminomuconate + H+ + NADH (R03889, EC 1.2.1.32). Catalysed by aminomuconate-semialdehyde dehydrogenase: aldh8a1 (119418155).

C5 isoprenoid biosynthesis, mevalonate pathway (module M00095, complete in this genome):
1. Acetyl-CoA <=> Acetoacetyl-CoA. Reaction R00238 (acat2, 119420341, acaa2, hadhb, acaa1), as in step 28 of module M00087.
2. Acetoacetyl-CoA + Acetyl-CoA <=> (S)-3-Hydroxy-3-methylglutaryl-CoA. (S)-3-Hydroxy-3-methylglutaryl-CoA + CoA <=> Acetyl-CoA + H2O + Acetoacetyl-CoA (R01978, EC 2.3.3.10). Catalysed by hydroxymethylglutaryl-CoA synthase: hmgcs1 (119424319).
3. (S)-3-Hydroxy-3-methylglutaryl-CoA <=> (R)-Mevalonate. (R)-Mevalonate + CoA + 2 NADP+ <=> (S)-3-Hydroxy-3-methylglutaryl-CoA + 2 NADPH + 2 H+ (R02082, EC 1.1.1.34). Catalysed by hydroxymethylglutaryl-CoA reductase (NADPH): 119412939, 119425000.
4. (R)-Mevalonate <=> (R)-5-Phosphomevalonate. ATP + (R)-Mevalonate <=> ADP + (R)-5-Phosphomevalonate (R02245, EC 2.7.1.36). Catalysed by mevalonate kinase: mvk (119413386).
5. (R)-5-Phosphomevalonate <=> (R)-5-Diphosphomevalonate. ATP + (R)-5-Phosphomevalonate <=> ADP + (R)-5-Diphosphomevalonate (R03245, EC 2.7.4.2). Catalysed by phosphomevalonate kinase: pmvk (119409766).
6. (R)-5-Diphosphomevalonate <=> Isopentenyl diphosphate. ATP + (R)-5-Diphosphomevalonate <=> ADP + Orthophosphate + Isopentenyl diphosphate + CO2 (R01121, EC 4.1.1.33). Catalysed by diphosphomevalonate decarboxylase: mvda (119428664).
7. Isopentenyl diphosphate <=> Dimethylallyl diphosphate (R01123, EC 5.3.3.2). Catalysed by isopentenyl-diphosphate Delta-isomerase: idi1 (119426894).

Purine degradation, xanthine => urea (module M00546, complete in this genome):
1. Xanthine <=> Urate. Reaction R02103 (xdh), as in step 7 of module M00958. Alternatively: Reaction R02107 (xdh), as in step 7 of module M00958.
2. Urate <=> 5-Hydroxyisourate. Urate + Oxygen + H2O <=> 5-Hydroxyisourate + Hydrogen peroxide (R02106, EC 1.7.3.3). Catalysed by urate oxidase: uox (119430624).
3. 5-Hydroxyisourate <=> 5-Hydroxy-2-oxo-4-ureido-2,5-dihydro-1H-imidazole-5-carboxylate. 5-Hydroxyisourate + H2O <=> 5-Hydroxy-2-oxo-4-ureido-2,5-dihydro-1H-imidazole-5-carboxylate (R06601, EC 3.5.2.17). Catalysed by 5-hydroxyisourate hydrolase: urahb (119415381), 119428625, 119428643.
4. 5-Hydroxy-2-oxo-4-ureido-2,5-dihydro-1H-imidazole-5-carboxylate <=> (S)-Allantoin. 5-Hydroxy-2-oxo-4-ureido-2,5-dihydro-1H-imidazole-5-carboxylate <=> (S)-Allantoin + CO2 (R06604, EC 4.1.1.97). Catalysed by 2-oxo-4-hydroxy-4-carboxy-5-ureidoimidazoline decarboxylase: urad (119426906).
5. (S)-Allantoin <=> Allantoate. (S)-Allantoin + H2O <=> Allantoate (R02425, EC 3.5.2.5). Catalysed by allantoinase: zgc:103559 (119408169).
6. Allantoate <=> Urea. Allantoate + H2O <=> (S)-Ureidoglycolate + Urea (R02422, EC 3.5.3.4). Catalysed by allantoicase: allc (119418685).

Steroid hormone biosynthesis, cholesterol => pregnenolone => progesterone (module M00107, complete in this genome):
1. Cholesterol <=> 20alpha-Hydroxycholesterol. Cholesterol + Oxygen + 2 H+ + 2 Reduced adrenal ferredoxin <=> 20alpha-Hydroxycholesterol + H2O + 2 Oxidized adrenal ferredoxin (R01454, EC 1.14.15.6). Catalysed by cholesterol monooxygenase (side-chain-cleaving): 119416479.
2. 20alpha-Hydroxycholesterol <=> 20alpha,22beta-Dihydroxycholesterol. 20alpha-Hydroxycholesterol + Oxygen + 2 Reduced adrenal ferredoxin + 2 H+ <=> 20alpha,22beta-Dihydroxycholesterol + H2O + 2 Oxidized adrenal ferredoxin (R04854, EC 1.14.15.6). Catalysed by cholesterol monooxygenase (side-chain-cleaving): 119416479.
3. From the substrate of step 1: Cholesterol <=> 22(R)-Hydroxycholesterol. Cholesterol + Oxygen + 2 Reduced adrenal ferredoxin + 2 H+ <=> 22(R)-Hydroxycholesterol + H2O + 2 Oxidized adrenal ferredoxin (R02723, EC 1.14.15.6). Catalysed by cholesterol monooxygenase (side-chain-cleaving): 119416479.
4. 22(R)-Hydroxycholesterol <=> 20alpha,22beta-Dihydroxycholesterol. 22(R)-Hydroxycholesterol + Oxygen + 2 Reduced adrenal ferredoxin + 2 H+ <=> 20alpha,22beta-Dihydroxycholesterol + H2O + 2 Oxidized adrenal ferredoxin (R04855, EC 1.14.15.6). Catalysed by cholesterol monooxygenase (side-chain-cleaving): 119416479.
5. 20alpha,22beta-Dihydroxycholesterol <=> Pregnenolone. 20alpha,22beta-Dihydroxycholesterol + Oxygen + 2 Reduced adrenal ferredoxin + 2 H+ <=> 4-Methylpentanal + Pregnenolone + 2 H2O + 2 Oxidized adrenal ferredoxin (R03933, EC 1.14.15.6). Catalysed by cholesterol monooxygenase (side-chain-cleaving): 119416479.
6. Pregnenolone <=> Progesterone. Pregnenolone + NAD+ <=> Progesterone + NADH + H+ (R02216, EC 1.1.1.145, 5.3.3.1). Catalysed by 3beta-hydroxy-Delta5-steroid dehydrogenase / steroid Delta-isomerase: hsd3b1 (119419363).

C19/C18-Steroid hormone biosynthesis, pregnenolone => androstenedione => estrone (module M00110, complete in this genome):
1. Pregnenolone <=> 17alpha-Hydroxypregnenolone. Pregnenolone + [Reduced NADPH---hemoprotein reductase] + Oxygen <=> 17alpha-Hydroxypregnenolone + [Oxidized NADPH---hemoprotein reductase] + H2O (R03783, EC 1.14.14.19). Catalysed by steroid 17alpha-monooxygenase / 17alpha-hydroxyprogesterone deacetylase: 119417878, cyp17a1 (119430866).
2. 17alpha-Hydroxypregnenolone <=> Dehydroepiandrosterone. 17alpha-Hydroxypregnenolone + [Reduced NADPH---hemoprotein reductase] + Oxygen <=> Dehydroepiandrosterone + Acetate + [Oxidized NADPH---hemoprotein reductase] + H2O (R08517, EC 1.14.14.32). Catalysed by steroid 17alpha-monooxygenase / 17alpha-hydroxyprogesterone deacetylase: 119417878, cyp17a1.
3. Dehydroepiandrosterone <=> Androstenedione. Dehydroepiandrosterone + NAD+ <=> Androstenedione + NADH + H+ (R01837, EC 1.1.1.145, 5.3.3.1). Catalysed by 3beta-hydroxy-Delta5-steroid dehydrogenase / steroid Delta-isomerase: hsd3b1.
4. Androstenedione <=> 19-Hydroxyandrost-4-ene-3,17-dione. Androstenedione + [Reduced NADPH---hemoprotein reductase] + Oxygen <=> 19-Hydroxyandrost-4-ene-3,17-dione + [Oxidized NADPH---hemoprotein reductase] + H2O (R01840, EC 1.14.14.14). Catalysed by aromatase: 119416354, cyp19a1a (119423009).
5. 19-Hydroxyandrost-4-ene-3,17-dione <=> 19-Oxoandrost-4-ene-3,17-dione. 19-Hydroxyandrost-4-ene-3,17-dione + [Reduced NADPH---hemoprotein reductase] + Oxygen <=> 19-Oxoandrost-4-ene-3,17-dione + [Oxidized NADPH---hemoprotein reductase] + 2 H2O (R04759, EC 1.14.14.14). Catalysed by aromatase: 119416354, cyp19a1a.
6. 19-Oxoandrost-4-ene-3,17-dione <=> Estrone. 19-Oxoandrost-4-ene-3,17-dione + Oxygen + [Reduced NADPH---hemoprotein reductase] <=> Estrone + Formate + [Oxidized NADPH---hemoprotein reductase] + H2O (R02351, EC 1.14.14.14). Catalysed by aromatase: 119416354, cyp19a1a.

Pyrimidine degradation, uracil => beta-alanine, thymine => 3-aminoisobutanoate (module M00046, complete in this genome):
1. Uracil <=> 5,6-Dihydrouracil. 5,6-Dihydrouracil + NADP+ <=> Uracil + NADPH + H+ (R00978, EC 1.3.1.2). Catalysed by dihydropyrimidine dehydrogenase (NADP+): dpydb (119414399).
2. 5,6-Dihydrouracil <=> 3-Ureidopropionate. 5,6-Dihydrouracil + H2O <=> 3-Ureidopropionate (R02269, EC 3.5.2.2). Catalysed by dihydropyrimidinase: dpys (119410233).
3. 3-Ureidopropionate <=> beta-Alanine. 3-Ureidopropionate + H2O <=> beta-Alanine + CO2 + Ammonia (R00905, EC 3.5.1.6). Catalysed by beta-ureidopropionase: upb1 (119413674).
4. New starting compound: Thymine <=> (R)-5,6-Dihydrothymine. (R)-5,6-Dihydrothymine + NADP+ <=> Thymine + NADPH + H+ (R01415, EC 1.3.1.2). Catalysed by dihydropyrimidine dehydrogenase (NADP+): dpydb.
5. (R)-5,6-Dihydrothymine <=> (R)-3-Ureidoisobutyrate. (R)-5,6-Dihydrothymine + H2O <=> (R)-3-Ureidoisobutyrate (R03055, EC 3.5.2.2). Catalysed by dihydropyrimidinase: dpys.
6. (R)-3-Ureidoisobutyrate <=> (R)-3-Amino-2-methylpropanoate. (R)-3-Ureidoisobutyrate + H2O <=> (R)-3-Amino-2-methylpropanoate + CO2 + Ammonia (R04666, EC 3.5.1.6). Catalysed by beta-ureidopropionase: upb1.

Tyrosine degradation, tyrosine => homogentisate (module M00044, complete in this genome):
1. L-Tyrosine <=> 3-(4-Hydroxyphenyl)pyruvate. L-Tyrosine + 2-Oxoglutarate <=> 3-(4-Hydroxyphenyl)pyruvate + L-Glutamate (R00734, EC 2.6.1.1, 2.6.1.5). Catalysed by tyrosine aminotransferase: tat; aspartate aminotransferase, cytoplasmic: got1 (119412303), 119422605; aspartate aminotransferase, mitochondrial: 119422407. Alternatively: L-Tyrosine + H2O + Oxygen <=> 3-(4-Hydroxyphenyl)pyruvate + Ammonia + Hydrogen peroxide (R00729, EC 1.4.3.2). Catalysed by L-amino-acid oxidase: il4i1 (119429218).
